One subsystem of m9-EX_ac_e3.33Context_Model (extrevaro/e-merlin), a genome-scale metabolic model of Escherichia coli str. K-12 substr. MG1655: 22 reactions and 20 genes.
The model file names no subsystems; reactions are grouped by the subsystem or pathway that their identifiers have in BiGG, VMH, KEGG or MetaCyc, so a group may be only a fragment of its pathway.

reaction | equation | compartment | EC | gene rule | PMID
Phosphoribosylaminoimidazole carboxylase (mutase rxn) | 5-amino-1-(5-phospho-D-ribosyl)imidazole-4-carboxylate ⇌ 5-phosphoribosyl-5-carboxyaminoimidazole | cytosol | 5.4.99.18 | purE [b0523] | -
Adenylosuccinate synthase | L-Aspartate + GTP C10H12N5O14P3 + IMP C10H11N4O8P → N6-(1,2-Dicarboxyethyl)-AMP + GDP C10H12N5O11P2 + 2 H+ + Phosphate | cytosol | 6.3.4.4 | purA [b4177] | -
Adenylsuccinate lyase | N6-(1,2-Dicarboxyethyl)-AMP ⇌ AMP C10H12N5O7P + Fumarate | cytosol | 4.3.2.2 | purB [b1131] | -
Adenylosuccinate lyase | (S)-2-[5-Amino-1-(5-phospho-D-ribosyl)imidazole-4-carboxamido]succinate ⇌ 5-Amino-1-(5-Phospho-D-ribosyl)imidazole-4-carboxamide + Fumarate | cytosol | 4.3.2.2 | purB [b1131] | -
Phosphoribosylaminoimidazolecarboxamide formyltransferase | 10-Formyltetrahydrofolate + 5-Amino-1-(5-Phospho-D-ribosyl)imidazole-4-carboxamide ⇌ 5-Formamido-1-(5-phospho-D-ribosyl)imidazole-4-carboxamide + 5,6,7,8-Tetrahydrofolate | cytosol | 2.1.2.3 | purH [b4006] | -
IMP cyclohydrolase | H2O + IMP C10H11N4O8P ⇌ 5-Formamido-1-(5-phospho-D-ribosyl)imidazole-4-carboxamide | cytosol | 2.1.2.3, 3.5.4.10 | purH [b4006] | -
Phosphoribosylglycinamide formyltransferase | 10-Formyltetrahydrofolate + N1-(5-Phospho-D-ribosyl)glycinamide ⇌ N2-Formyl-N1-(5-phospho-D-ribosyl)glycinamide + H+ + 5,6,7,8-Tetrahydrofolate | cytosol | 2.1.2.2 | purN [b2500] | -
Phosphoribosylformylglycinamidine synthase | ATP C10H12N5O13P3 + N2-Formyl-N1-(5-phospho-D-ribosyl)glycinamide + L-Glutamine + H2O → ADP C10H12N5O10P2 + 2-(Formamido)-N1-(5-phospho-D-ribosyl)acetamidine + L-Glutamate + H+ + Phosphate | cytosol | 6.3.5.3 | purL [b2557] | -
Phosphoribosylaminoimidazole synthase | ATP C10H12N5O13P3 + 2-(Formamido)-N1-(5-phospho-D-ribosyl)acetamidine → ADP C10H12N5O10P2 + 5-amino-1-(5-phospho-D-ribosyl)imidazole + 2 H+ + Phosphate | cytosol | 6.3.3.1 | purM [b2499] | -
Phosphoribosylaminoimidazole carboxylase | 5-amino-1-(5-phospho-D-ribosyl)imidazole + ATP C10H12N5O13P3 + Bicarbonate → 5-phosphoribosyl-5-carboxyaminoimidazole + ADP C10H12N5O10P2 + H+ + Phosphate | cytosol | 6.3.4.18 | purK [b0522] | -
Fumarate dependent DHORD | (S)-Dihydroorotate + Fumarate → Orotate C5H3N2O4 + Succinate | cytosol | 1.3.98.1 | - | -
Orotate phosphoribosyltransferase | Orotidine 5'-phosphate + Diphosphate ⇌ Orotate C5H3N2O4 + 5-Phospho-alpha-D-ribose 1-diphosphate | cytosol | 2.4.2.10 | pyrE [b3642] | -
Glutamine phosphoribosyldiphosphate amidotransferase | L-Glutamine + H2O + 5-Phospho-alpha-D-ribose 1-diphosphate → L-Glutamate + Diphosphate + 5-Phospho-beta-D-ribosylamine | cytosol | 2.4.2.14 | purF [b2312] | -
Phosphoribosylglycinamide synthase | ATP C10H12N5O13P3 + Glycine + 5-Phospho-beta-D-ribosylamine ⇌ ADP C10H12N5O10P2 + N1-(5-Phospho-D-ribosyl)glycinamide + H+ + Phosphate | cytosol | 6.3.4.13 | purD [b4005] | -
GAR transformylase-T | ATP C10H12N5O13P3 + Formate + N1-(5-Phospho-D-ribosyl)glycinamide → ADP C10H12N5O10P2 + N2-Formyl-N1-(5-phospho-D-ribosyl)glycinamide + H+ + Phosphate | cytosol | 2.1.2, 2.1.2.- | purT [b1849] | -
Aspartate carbamoyltransferase | L-Aspartate + Carbamoyl phosphate → N-Carbamoyl-L-aspartate + H+ + Phosphate | cytosol | 2.1.3.2 | pyrB [b4245] or (pyrI [b4244] and pyrB [b4245]) | -
Dihydroorotase | (S)-Dihydroorotate + H2O ⇌ N-Carbamoyl-L-aspartate + H+ | cytosol | 3.5.2.3 | pyrC [b1062] | -
CTP synthase (glutamine) | ATP C10H12N5O13P3 + L-Glutamine + H2O + UTP C9H11N2O15P3 → ADP C10H12N5O10P2 + CTP C9H12N3O14P3 + L-Glutamate + 2 H+ + Phosphate | cytosol | 6.3.4.2 | pyrG [b2780] | -
IMP dehydrogenase | H2O + IMP C10H11N4O8P + NAD+ → H+ + NADH + Xanthosine 5'-phosphate | cytosol | 1.1.1.205 | guaB [b2508] | -
GMP synthase | ATP C10H12N5O13P3 + L-Glutamine + H2O + Xanthosine 5'-phosphate → AMP C10H12N5O7P + L-Glutamate + GMP C10H12N5O8P + 2 H+ + Diphosphate | cytosol | 6.3.5.2 | guaA [b2507] | -
Orotidine-5'-phosphate decarboxylase | H+ + Orotidine 5'-phosphate → CO2 + UMP C9H11N2O9P | cytosol | 4.1.1.23 | pyrF [b1281] | -
Phosphoribosylaminoimidazolesuccinocarboxamide synthase | 5-amino-1-(5-phospho-D-ribosyl)imidazole-4-carboxylate + L-Aspartate + ATP C10H12N5O13P3 → (S)-2-[5-Amino-1-(5-phospho-D-ribosyl)imidazole-4-carboxamido]succinate + ADP C10H12N5O10P2 + H+ + Phosphate | cytosol | 6.3.2.6 | purC [b2476] | -

Subsystem: Purine and Pyrimidine Biosynthesis